One subsystem of SRR9205684.asm1 (Gibbons-Lab/2021_microbiome_course_data), a genome-scale metabolic model of an organism or community that the file does not name: 15 reactions and 17 genes.
The model file names no subsystems; reactions are grouped by the subsystem or pathway that their identifiers have in BiGG, VMH, KEGG or MetaCyc, so a group may be only a fragment of its pathway.

reaction | equation | compartment | EC | gene rule | PMID
FRD | FADH2 + Fumarate => FAD + Succinate | cytosol | 1.3.5.1 | k141_111_92 | -
Succinyl-CoA synthetase (ADP-forming) | ATP + CoA + Succinate <=> ADP + Phosphate + Succinyl-CoA | cytosol | 6.2.1.5 | k141_111_62 | -
Fumarate reductase | Fumarate + Menaquinol 8 => Menaquinone 8 + Succinate | cytosol | - | k141_111_92 or k141_115_27 | -
Fumarate reductase | 2-Demethylmenaquinol 8 + Fumarate => 2-Demethylmenaquinone 8 + Succinate | cytosol | 1.3.99.1 | k141_111_92 or k141_115_27 | -
Fumarase | Fumarate + H2O <=> L-Malate | cytosol | 4.2.1.2 | k141_134_9 or k141_78_105 | -
Malate dehydrogenase | L-Malate + NAD+ <=> H+ + NADH + Oxaloacetate | cytosol | 1.1.1.299, 1.1.1.37 | k141_1_7 or k141_72_137 | -
Citrate synthase | Acetyl-CoA + H2O + Oxaloacetate => Citrate + CoA + H+ | cytosol | 2.3.3.1, 2.3.3.16, 2.3.3.3 | k141_46_105 | -
Aconitate hydratase | Citrate <=> Isocitrate | cytosol | 4.2.1.3 | k141_46_107 or (k141_42_16 and k141_42_17) | -
Aconitase (half-reaction B, Isocitrate hydro-lyase) | Cis-Aconitate + H2O <=> Isocitrate | cytosol | 4.2.1.3 | k141_46_107 | -
Isocitrate dehydrogenase (NADP) | Isocitrate + NADP+ <=> 2-Oxoglutarate + CO2 + NADPH | cytosol | 1.1.1.42 | k141_46_106 | -
2-Oxogluterate dehydrogenase | 2-Oxoglutarate + CoA + NAD+ => CO2 + NADH + Succinyl-CoA | cytosol | 1.2.1.52, 1.2.4.2, 1.8.1.4, 2.3.1.61 | k141_100_69 or k141_111_90 | -
MNXR84838 | 2-Oxoglutarate + CoA + 2 Oxidized ferredoxin => CO2 + 2 Reduced ferredoxin + H+ + Succinyl-CoA | cytosol | - | k141_115_181 and k141_115_182 | -
2 oxoglutarate decarboxylase | 2-Oxoglutarate + H+ => CO2 + Succinic semialdehyde | cytosol | 4.1.1.71 | k141_47_171 | -
Aconitase (half-reaction A, Citrate hydro-lyase) | Citrate <=> Cis-Aconitate + H2O | cytosol | 4.2.1.3 | k141_46_107 | -
Succinate dehydrogenase | FADH2 + Fumarate => FAD + Succinate | cytosol | 1.3.5.1 | k141_111_92 or k141_115_27 | -

Subsystem: Citric Acid Cycle